CFT073 (PaulineGHG/aucomana): urea cycle
Organism: an organism or community that the file does not name
4 reactions and 8 genes.

- 2 ATP + hydrogencarbonate + ammonium -> 2 H+ + phosphate + 2 ADP + carbamoyl phosphate in the cytosol. Carbamoyl-phosphate synthase, encoded by (c0041) or (c0040).
- L-ornithine + carbamoyl phosphate <-> H+ + L-citrulline + phosphate in the cytosol. Ornithine carbamoyltransferase, encoded by (c5348 and c5353) or (c3448) or (c5353) or (c5348).
- L-aspartate + ATP + L-citrulline -> L-arginino-succinate + diphosphate + AMP + H+ in the cytosol. Argininosuccinate synthase, encoded by c3929.
- L-arginino-succinate <-> fumarate + L-arginine in the cytosol. Argininosuccinate lyase, encoded by (c4990) or (c4919).